Folate metabolism in Lactococcus lactis subsp lactis KF147
Subsystem of AGORA2 Lactococcus lactis subsp lactis KF147, a genome-scale metabolic model of Lactococcus lactis subsp lactis KF147, version 2.01. It holds 24 reactions and 18 genes.
Reactions are grouped by the subsystem they have in other AGORA2 strains.

1. 4-amino-4-deoxychorismate synthase, EC 2.6.1.85
   chorismate + L-glutamine → 4-amino-4-deoxychorismate + L-glutamate  (cytoplasm)
   Genes: 684738.3.1413_22.peg or 684738.3.1414_21.peg

2. 4-aminobenzoate synthase, EC 4.1.3.38
   4-amino-4-deoxychorismate → 4-Aminobenzoate + H+ + Pyruvate  (cytoplasm)
   Genes: 684738.3.1413_22.peg

3. dihydropteroate synthase, EC 2.5.1.15
   2-Amino-4-hydroxy-6-hydroxymethyl-7,8-dihydropteridine + 4-Aminobenzoate → Dihydropteroate + H2O  (cytoplasm)
   Genes: LLKF_RS05990

4. dihydrofolate synthase, EC 6.3.2.12
   ATP + Dihydropteroate + L-glutamate → ADP + 7,8-Dihydrofolate + H+ + phosphate  (cytoplasm)
   Genes: 684738.3.1201_11_19.peg

5. dihydrofolate reductase, EC 1.5.1.3
   7,8-Dihydrofolate + NADP+ ⇌ Folate + NADPH  (cytoplasm)
   Genes: LLKF_RS05960

6. Dihydrofolate Reductase, EC 1.5.1.3
   7,8-Dihydrofolate + H+ + NADPH ⇌ NADP+ + 5,6,7,8-Tetrahydrofolate  (cytoplasm)
   Genes: 684738.3.1193_12.peg or 684738.3.2154_12.peg

7. TetrahydrofolateL-glutamate gamma-ligase (ADP-forming), EC 6.3.2.17
   ATP + L-glutamate + 5,6,7,8-Tetrahydrofolate → ADP + H+ + phosphate + Tetrahydrofolyl-[Glu](2)  (cytoplasm)
   Genes: 684738.3.1201_11_19.peg

8. Formate-Tetrahydrofolate Ligase, EC 6.3.2.17
   ATP + Formate + 5,6,7,8-Tetrahydrofolate → 10-Formyltetrahydrofolate + ADP + phosphate  (cytoplasm)
   Genes: LLKF_RS04905

9. Folylpolyglutamate Synthetase (10Fthf), EC 6.3.2.17
   10-Formyltetrahydrofolate + ATP + 4 L-glutamate → 10-formyltetrahydrofolate-[Glu](5) + ADP + 3 H2O + H+ + phosphate  (cytoplasm)
   Genes: LLKF_RS06000 and LLKF_RS06000

10. Methenyltetrahydrofolate Cyclohydrolase, EC 3.5.4.9
   H2O + 5,10-Methenyltetrahydrofolate ⇌ 10-Formyltetrahydrofolate + H+  (cytoplasm)
   Genes: LLKF_RS04905 or (LLKF_RS04465 and LLKF_RS04465)

11. dihydropteroate synthase, EC 2.5.1.15
   2-Amino-4-hydroxy-6-hydroxymethyl-7,8-dihydropteridine diphosphate + 4-Aminobenzoate → Dihydropteroate + Diphosphate  (cytoplasm)
   Genes: 684738.3.1199.peg

12. alkaline phosphatase (Dihydroneopterin), EC 3.1.3.1
   7,8-dihydroneopterin 3-triphosphate(4-) + 3 H2O → Dihydroneopterin + 2 H+ + 3 phosphate  (cytoplasm)
   Genes: LLKF_RS03760

13. dihydroneopterin aldolase, EC 4.1.2.25
   Dihydroneopterin → 2-Amino-4-hydroxy-6-hydroxymethyl-7,8-dihydropteridine + glycolaldehyde  (cytoplasm)
   Genes: 684738.3.1197_7.peg

14. 2-amino-4-hydroxy-6-hydroxymethyldihydropteridine diphosphokinase, EC 2.7.6.3
   2-Amino-4-hydroxy-6-hydroxymethyl-7,8-dihydropteridine + ATP → 2-Amino-4-hydroxy-6-hydroxymethyl-7,8-dihydropteridine diphosphate + AMP + H+  (cytoplasm)
   Genes: 684738.3.1198_1.peg

15. Meso-diaminopimelate D-dehydrogenase, EC 1.4.1.16
   meso-2,6-Diaminoheptanedioate + H2O + NADP+ ⇌ H+ + L-2-Amino-6-oxopimelate + NADPH + Ammonium  (cytoplasm)
   Genes: 684738.3.1369.peg

16. Dihydroneopterin triphosphate pyrophosphatase, EC 3.6.1.-
   7,8-dihydroneopterin 3-triphosphate(4-) + H2O → Dihydroneopterin monophosphate + H+ + Diphosphate  (cytoplasm)

17. Dihydroneopterin monophosphate dephosphorylase, EC 3.6.1.-
   Dihydroneopterin monophosphate + H2O → Dihydroneopterin + phosphate  (cytoplasm)

18. 5-Formethyltetrahydrofolate Cyclo-Ligase, EC 6.3.3.2
   5-formyltetrahydrofolate(2-) + ATP → ADP + 5,10-Methenyltetrahydrofolate + phosphate  (cytoplasm)
   Genes: LLKF_RS00840

19. Methylenetetrahydrofolate Dehydrogenase (NADP), EC 1.5.1.5
   5,10-Methylenetetrahydrofolate + NADP+ ⇌ 5,10-Methenyltetrahydrofolate + NADPH  (cytoplasm)
   Genes: LLKF_RS04465 and LLKF_RS04465

20. methylenetetrahydrofolate reductase NADPH2, EC 1.5.1.20
   5-Methyltetrahydrofolate + NADP+ ⇌ 2 H+ + 5,10-Methylenetetrahydrofolate + NADPH  (cytoplasm)
   Genes: LLKF_RS06650

21. GTP 7, 8-8, 9-Dihydrolase, EC 3.5.4.16
   GTP + H2O → Formamidopyrimidine nucleoside triphosphate  (cytoplasm)
   Genes: LLKF_RS05985

22. Formamidopyrimidine Nucleoside Triphosphate 7, 8-8, 9-Dihydrolase, EC 3.5.4.16
   Formamidopyrimidine nucleoside triphosphate + H2O → 2,5-Diaminopyrimidine nucleoside triphosphate + Formate + H+  (cytoplasm)
   Genes: LLKF_RS05985

23. GTP 7, 8-8, 9-Dihydrolase, EC 3.5.4.16
   2,5-Diaminopyrimidine nucleoside triphosphate → 2,5-Diamino-6-(5-triphosphoryl-3,4-trihydroxy-2-oxopentyl)- amino-4-oxopyrimidine  (cytoplasm)
   Genes: LLKF_RS05985

24. 2-Amino-4-Hydroxy-6- (Erythro-1, 2, 3-Trihydroxypropyl) Dihydropteridine Triphosphate 7, 8-8, 9-Dihydrolase, EC 3.5.4.16
   7,8-dihydroneopterin 3-triphosphate(4-) + H2O → 2,5-Diamino-6-(5-triphosphoryl-3,4-trihydroxy-2-oxopentyl)- amino-4-oxopyrimidine  (cytoplasm)
   Genes: LLKF_RS05985